Pantothenate and CoA biosynthesis in Homo sapiens
Subsystem of blankName (saracardoso/Metabolic_Models), a genome-scale metabolic model of Homo sapiens. It holds 19 reactions and 15 genes.

1. MAR04715, EC 2.7.1.33, 2.7.1.34
   ATP + pantetheine → ADP + H+ + phosphopantetheine  (mitochondria)
   Genes: PANK3 or PANK2 or PANK1 or PANK4
   Evidence: PMID 13163064, 15105273, 15659606

2. MAR04734, EC 2.7.7.3
   ATP + H+ + phosphopantetheine → dephospho-CoA + PPi  (mitochondria)
   Genes: COASY
   Evidence: PMID 11923312, 11994049, 13163064, 15893380

3. MAR04058, EC 2.7.1.24
   ATP + dephospho-CoA → ADP + CoA + H+  (mitochondria)
   Genes: COASY
   Evidence: PMID 11923312, 11994049, 13163064, 15893380

4. MAR04731, EC 2.7.1.33
   (R)-4-phosphopantothenoyl-cysteine + ADP + H+ → ATP + N-pantothenoylcysteine  (mitochondria)
   Genes: PANK3 or PANK2 or PANK1 or PANK4
   Evidence: PMID 10625688, 13630913, 15105273, 15659606, 16040613 Closed in the default model.

5. MAR04733, EC 4.1.1.36
   (R)-4-phosphopantothenoyl-cysteine + H+ → CO2 + phosphopantetheine  (mitochondria)
   Genes: PPCDC
   Evidence: PMID 11923312, 13630913, 15893380, 4459135, 6061681 Closed in the default model.

6. MAR07731, EC 3.1.3.2
   CoA + H2O → dephospho-CoA + Pi  (lysosome)
   Genes: ACP2 Closed in the default model.

7. MAR03871, EC 2.7.1.24
   ATP + dephospho-CoA → ADP + CoA + H+  (cytosol)
   Genes: COASY
   Evidence: PMID 11923312, 11994049, 13163064, 15893380 Closed in the default model.

8. MAR04498, EC 3.1.4.14
   [ACP] + H2O → apo-[ACP] + H+ + phosphopantetheine  (cytosol)
   Evidence: PMID 220505, 5671058 Closed in the default model.

9. MAR04500, EC 2.7.8.-
   apo-[ACP] + CoA → [ACP] + H+ + PAP  (cytosol)
   Genes: AASDHPPT
   Evidence: PMID 12815048, 4561013 Closed in the default model.

10. MAR04727, EC 2.7.7.3
   ATP + H+ + phosphopantetheine → dephospho-CoA + PPi  (cytosol)
   Genes: COASY
   Evidence: PMID 11923312, 11994049, 13163064, 15893380 Closed in the default model.

11. MAR04732, EC 3.6.1.9
   dephospho-CoA + H2O → AMP + 2 H+ + phosphopantetheine  (cytosol)
   Genes: ENPP3 or ENPP1
   Evidence: PMID 11579996, 11946484 Closed in the default model.

12. MAR08792
   H2O + phosphopantetheine → pantetheine + Pi  (cytosol) Closed in the default model.

13. MAR04714, EC 2.7.1.33, 2.7.1.34
   ATP + pantetheine → ADP + H+ + phosphopantetheine  (cytosol)
   Genes: PANK3 or PANK2 or PANK1 or PANK4
   Evidence: PMID 13163064, 15105273, 15659606 Closed in the default model.

14. MAR04717, EC 3.5.1.92
   H2O + pantetheine ⇌ cysteamine + pantothenate  (cytosol)
   Genes: VNN1 or VNN2
   Evidence: PMID 13163064

15. MAR04718, EC 2.7.1.33
   ATP + pantothenate → ADP + D-4-phosphopantothenate + H+  (cytosol)
   Genes: PANK3 or PANK2 or PANK1 or PANK4
   Evidence: PMID 10625688, 11923312, 13630913, 15105273, 15659606, 15893380, 16040613, 17242360, 2995137, 2999132, 4337331, 7084227

16. MAR04723, EC 6.3.2.5
   CTP + cysteine + D-4-phosphopantothenate → (R)-4-phosphopantothenoyl-cysteine + CMP + H+ + PPi  (cytosol)
   Genes: PPCS
   Evidence: PMID 11923312, 12906824, 15893380

17. MAR04725, EC 4.1.1.36
   (R)-4-phosphopantothenoyl-cysteine + H+ → CO2 + phosphopantetheine  (cytosol)
   Genes: PPCDC
   Evidence: PMID 11923312, 13630913, 15893380, 4459135, 6061681 Closed in the default model.

18. MAR04730, EC 2.7.1.33
   (R)-4-phosphopantothenoyl-cysteine + ADP + H+ ⇌ ATP + N-pantothenoylcysteine  (cytosol)
   Genes: PANK3 or PANK2 or PANK1 or PANK4
   Evidence: PMID 10625688, 13630913, 15105273, 15659606, 16040613

19. MAR04716, EC 4.1.1.30
   H+ + N-pantothenoylcysteine → CO2 + pantetheine  (cytosol)
   Genes: GCDH or SYCE2
   Evidence: PMID 13163064

Genes: COASY, AASDHPPT, PANK3, PANK2, PANK1, PANK4, GCDH, SYCE2, VNN1, VNN2, PPCS, PPCDC, ENPP3, ENPP1, ACP2